One subsystem of AUG15_reduced_model_CF_ZeLa_P2_Bio148 (LewisLabUCSD/iCHO3K), a genome-scale metabolic model of an organism or community that the file does not name: 8 reactions and 9 genes.

1. Delta-1-Piperideine-6-carboxylate dehydrogenase
   h2o + nicotinamide adenine dinucleotide + 2,3,4,5-tetrahydropyridine-2-carboxylate <=> 2 proton + nicotinamide adenine dinucleotide - reduced + l 2 aminoadipate 6 semialdehyde c6h11no3  (cytosol)
   Genes: Aldh7a1

2. AAPSAS
   proton + h2o + 2,3,4,5-tetrahydropyridine-2-carboxylate <=> l 2 aminoadipate 6 semialdehyde c6h11no3  (cytosol)
   Genes: Aldh7a1

3. saccharopine dehydrogenase (NADP, L-lysine forming), mitochondrial, EC 1.5.1.8
   proton + 2-oxoglutarate + nicotinamide adenine dinucleotide phosphate - reduced + l-lysinium(1+) => h2o + nicotinamide adenine dinucleotide phosphate + l-saccharopinate(1-)  (mitochondrion)
   Genes: Aass

4. N6-(L-1,3-Dicarboxypropyl)-L-lysine:NAD+ oxidoreductase; N6-(L-1,3-Dicarboxypropyl)-L-lysine:NAD+ oxidoreductase (L-glutamate-forming) Lysine degradation EC:1.5.1.9
   h2o + nicotinamide adenine dinucleotide + l-saccharopinate(1-) <=> proton + l-glutamate(1-) + nicotinamide adenine dinucleotide - reduced + l 2 aminoadipate 6 semialdehyde c6h11no3  (mitochondrion)
   Genes: Sccpdh or Aass

5. L-aminoadipate-semialdehyde dehydrogenase (NADH), mitochondrial, EC 1.2.1.31
   h2o + nicotinamide adenine dinucleotide + l 2 aminoadipate 6 semialdehyde c6h11no3 => 2 proton + nicotinamide adenine dinucleotide - reduced + l 2 aminoadipate c6h10no4  (mitochondrion)
   Genes: Aldh7a1

6. 2-aminoadipate transaminase, EC 2.6.1.39
   2-oxoglutarate + l 2 aminoadipate c6h10no4 <=> l-glutamate(1-) + 2 oxoadipate c6h6o5  (mitochondrion)
   Genes: Aadat

7. 2-Oxoadipate:lipoamde 2-oxidoreductase(decarboxylating and acceptor-succinylating) (mitochondria), EC 1.2.1.52, 1.2.4.2, 1.8.1.4
   coenzyme a + nicotinamide adenine dinucleotide + 2 oxoadipate c6h6o5 => nicotinamide adenine dinucleotide - reduced + co2 + glutaryl coenzyme a  (mitochondrion)
   Genes: (Ogdh and Dlst and Dld) or (Ogdhl and Dlst and Dld) or (Dhtkd1 and Dlst and Dld)

8. saccharopine dehydrogenase (NAD, L-glutamate forming), mitochondrial, EC 1.5.1.10, 1.5.1.9
   h2o + nicotinamide adenine dinucleotide phosphate + l-saccharopinate(1-) => proton + l-glutamate(1-) + nicotinamide adenine dinucleotide phosphate - reduced + l 2 aminoadipate 6 semialdehyde c6h11no3  (mitochondrion)
   Genes: Sccpdh or Aass

Subsystem: LYSINE METABOLISM